One subsystem of AGORA2 Bacillus cereus BAG1X1 3, a genome-scale metabolic model of Bacillus cereus BAG1X1 3, version 2.01: 5 reactions and 8 genes.

- ATP + H+ + Propionate -> Propinol adenylate + Diphosphate in the cytosol. Propanoate:CoA ligase (AMP-forming) irreversible, encoded by ICG_RS04540.
- Propinol adenylate + CoA <-> AMP + H+ + Propanoyl-CoA in the cytosol. Propinol Adenylate:Coa Ligase (AMP-Forming) Ec:6.2.1.17 Ec:6.2.1.1, encoded by ICG_RS04540.
- ATP + D-glycerate -> 3-Phospho-D-glycerate + ADP + H+ in the cytosol. ATP:(R)-Glycerate 3-Phosphotransferase Ec:2.7.1.31, encoded by ICG_RS20410 or ICG_RS16465 or ICG_RS25520 or ICG_RS26190 or WP_000869600.1 or ICG_RS23395.
- Isocitrate + NADP+ <-> oxalatosuccinate(3-) + H+ + NADPH in the cytosol. Isocitrate:NADP+ Oxidoreductase (Decarboxylating) Ec:1.1.1.42, encoded by ICG_RS04900.
- oxalatosuccinate(3-) + H+ -> 2-Oxoglutarate + CO2 in the cytosol. Oxalosuccinate:NADP+ Oxidoreductase (Decarboxylating) Ec:1.1.1.42, encoded by ICG_RS04900.

Genes: ICG_RS04900, ICG_RS04540, ICG_RS20410, ICG_RS16465, ICG_RS25520, ICG_RS26190, WP_000869600.1, ICG_RS23395

Subsystem: Unassigned